SRR9222231.asm1 (Gibbons-Lab/2021_microbiome_course_data): Reactions with no subsystem
Organism: an organism or community that the file does not name
37 reactions and 24 genes.

reaction | equation | compartment | EC | gene rule | PMID
AALDH: Aryl alcohol dehydrogenase | NADH + Phenylacetaldehyde <=> NAD+ + Phenylethyl alcohol | cytosol | - | - | -
ADPDS: Acetyl diaminopimelate deacetylase | N6 Acetyl LL 2 6 diaminoheptanedioate + H2O + H+ => LL-2,6-Diaminoheptanedioate + Acetate | cytosol | - | k79_48_62 | -
METB2: Metb1 (rev) | O Acetyl L homoserine + L-Cysteine <=> Acetate + L-Cystathionine + H+ | cytosol | - | - | -
ADSELR: Phosphoadenylyl selenate reductase  thioredoxin | 3'-Phosphoadenylylselenate + Reduced thioredoxin => 2 H+ + Adenosine 3',5'-bisphosphate + Selenite + Oxidized thioredoxin | cytosol | - | k79_102_166 or k79_115_9 | -
AIRCra: Phosphoribosylaminoimidazole carboxylase | 5-amino-1-(5-phospho-D-ribosyl)imidazole + ATP + CO2 + H2O => 5-Carboxyamino-1-(5-phospho-D-ribosyl)imidazole + ADP + 2 H+ + Phosphate | cytosol | - | k79_93_10 | -
AIRCrb: Phosphoribosylaminoimidazole carboxymutase | 5-Carboxyamino-1-(5-phospho-D-ribosyl)imidazole => 5-amino-1-(5-phospho-D-ribosyl)imidazole-4-carboxylate | cytosol | - | k79_93_11 | -
CTPS1_2: CTP synthase (NH3) | ATP + Ammonia + UTP => ADP + CTP + H+ + Phosphate | cytosol | - | k79_62_1 | -
Growth: Biomass reaction | 0.000223 10-Formyltetrahydrofolate + 0.513689 L-Alanine + 0.000223 S-Adenosyl-L-methionine + 0.295792 L-Arginine + 0.241055 L-Asparagine + 0.241055 L-Aspartate + 54.1248 ATP + 0.005205 Calcium + 0.005205 Chloride + 0.000576 CoA + 0.0001 Co2+ + 0.133508 CTP + 0.000709 Copper + 0.09158 L-Cysteine + 0.026166 DATP + 0.027017 DCTP + 0.027017 DGTP + 0.026166 DTTP + 0.000223 FAD + 0.006715 Fe2+ + 0.007808 Iron (Fe3+) + 0.26316 L-Glutamine + 0.26316 L-Glutamate + 0.612638 Glycine + 0.215096 GTP + 48.6015 H2O + 0.094738 L-Histidine + 0.290529 L-Isoleucine + 0.195193 Potassium + 0.450531 L-Leucine + 0.343161 L-Lysine + 0.153686 L-Methionine + 0.008675 Magnesium + 0.000223 5,10-Methylenetetrahydrofolate + 0.000691 Manganese + 0.0001 Menaquinol 8 + 0.001831 NAD+ + 0.000447 NADP+ + 0.185265 L-Phenylalanine + 0.221055 L-Proline + 0.000223 Pyridoxal 5'-phosphate + 0.000223 Riboflavin C17H20N4O6 + 0.215792 L-Serine + 0.004338 Sulfate + 0.000223 5,6,7,8-Tetrahydrofolate + 0.000223 Thiamine diphosphate + 0.253687 L-Threonine + 0.056843 L-Tryptophan + 0.137896 L-Tyrosine + 0.1 Undecaprenyl-diphospho-N-acetylmuramoyl-(N-acetylglucosamine)-L-ala-D-glu-meso-2,6-diaminopimeloyl-D-ala-D-ala + 0.144104 UTP + 0.423162 L-Valine + 0.000341 Zinc => 53.95 ADP + 53.95 H+ + 53.9457 Phosphate + 0.773903 Diphosphate | cytosol | - | - | -
DHNAOT_1: 1 4 dihydroxy 2 naphthoate octaprenyltransferase | 1,4-Dihydroxy-2-naphthoate + NAD+ + All-trans-Octaprenyl diphosphate => 2-Demethylmenaquinone 8 + CO2 + NADH + Diphosphate | cytosol | - | - | -
FGFT | N2-Formyl-N1-(5-phospho-D-ribosyl)glycinamide + 2 H+ + 5,6,7,8-Tetrahydrofolate => N1-(5-Phospho-D-ribosyl)glycinamide + H2O + 5,10-Methenyltetrahydrofolate | cytosol | - | k79_93_5 | -
FRDx: Fumarate reductase NADH | Fumarate + H+ + NADH => NAD+ + Succinate | cytosol | - | k79_31_28 | -
GALM: Aldose 1 epimerase | D-Galactose <=> Alpha D galactose | cytosol | - | - | -
GALK2: Galactokinase | Alpha D galactose + ATP => ADP + Alpha-D-Galactose 1-phosphate + H+ | cytosol | - | k79_59_50 | -
GLNS_1: Glutamine synthetase | ATP + L-Glutamate + Ammonia => ADP + L-Glutamine + Phosphate | cytosol | - | k79_48_40 | -
GLUTRS_2: Glutamyl tRNA synthetase | ATP + L-Glutamate + TRNA (Glu) => AMP + L-Glutamyl-tRNA(Glu) + Diphosphate | cytosol | - | k79_102_10 | -
GRXR: Glutaredoxin reductase | Glutaredoxin (oxidized) + 2 Reduced glutathione => Glutaredoxin (reduced) + Oxidized glutathione | cytosol | 1.8.4.2 | - | -
H2CO3D2: Carboxylic acid dissociation | H+ + Bicarbonate <=> Carbonic acid | cytosol | - | none (spontaneous) | -
HMBS_1: Hydroxymethylbilane synthase | H2O + 4 Porphobilinogen => 4 H+ + Hydroxymethylbilane + 4 Ammonia | cytosol | - | k79_83_4 | -
MECDPDH3_syn: 2C-methyl-D-erythritol 2,4 cyclodiphosphate dehydratase (FRDX) | 2-C-methyl-D-erythritol 2,4-cyclodiphosphate + 2 Reduced ferredoxin + H+ => 2 Oxidized ferredoxin + 1-hydroxy-2-methyl-2-(E)-butenyl 4-diphosphate + H2O | cytosol | - | k79_83_90 | -
NADHPO: NADH peroxidase | Hydrogen peroxide + H+ + NADH => 2 H2O + NAD+ | cytosol | 1.11.1.1 | k79_81_1 or (k79_120_20 and k79_63_1) | -
NOR_syn_1: Ferredoxin-Nitrite Reductase | 6 Reduced ferredoxin + 7 H+ + Nitrite => 6 Oxidized ferredoxin + 2 H2O + Ammonia | cytosol | - | k79_31_22 | -
NOX: NADH oxidase | H+ + NADH + O2 => Hydrogen peroxide + NAD+ | cytosol | 1.6.3.1, 1.6.3.3 | k79_102_173 or k79_81_1 or (k79_59_43 and k79_59_44) | -
PREN: Prenyl transferase | Farnesyl diphosphate + 4 Isopentenyl diphosphate => All-trans-Heptaprenyl diphosphate + 4 Diphosphate | cytosol | - | k79_112_77 | -
PSTA: Phosphoserine aminotransferase | 3-Phosphohydroxypyruvate + L-Glutamate <=> 2-Oxoglutarate + O-Phospho-L-serine | cytosol | - | k79_93_2 | -
PSP_1: O-phospho-L-serine phosphohydrolase | H2O + O-Phospho-L-serine => Phosphate + L-Serine | cytosol | - | - | -
THRD_L_1: L-threonine deaminase | L-Threonine => 2-Oxobutanoate + H+ + Ammonia | cytosol | - | k79_102_15 | -
UREA_1: Urease | H2O + Urea => CO2 + 2 Ammonia | cytosol | - | - | -
aratyr1: Aromatic amino acid aminotransferase tyrosine | 4-Methyl-2-oxopentanoate + L-Tyrosine <=> 3-(4-Hydroxyphenyl)pyruvate + L-Leucine | cytosol | - | k79_117_32 | -
aratyr2: Aromatic amino acid aminotransferase tyrosine | (S)-3-Methyl-2-oxopentanoate + L-Tyrosine <=> 3-(4-Hydroxyphenyl)pyruvate + L-Isoleucine | cytosol | - | k79_117_32 | -
aratyr3: Aromatic amino acid aminotransferase tyrosine | Phenylpyruvate + L-Tyrosine <=> 3-(4-Hydroxyphenyl)pyruvate + L-Phenylalanine | cytosol | - | k79_117_32 | -
aratyr4: Aromatic amino acid aminotransferase tyrosine | Indolepyruvate + L-Tyrosine <=> 3-(4-Hydroxyphenyl)pyruvate + L-Tryptophan | cytosol | - | k79_117_32 | -
araphe3: Aromatic amino acid aminotransferase phenylalanine | Indolepyruvate + L-Phenylalanine <=> Phenylpyruvate + L-Tryptophan | cytosol | - | k79_117_32 | -
araphe1: Aromatic amino acid aminotransferase phenylalanine | 4-Methyl-2-oxopentanoate + L-Phenylalanine <=> L-Leucine + Phenylpyruvate | cytosol | - | k79_117_32 | -
aratry1: Aromatic amino acid aminotransferase tryptophan | 4-Methyl-2-oxopentanoate + L-Tryptophan <=> Indolepyruvate + L-Leucine | cytosol | - | k79_117_32 | -
aratry2: Aromatic amino acid aminotransferase tryptophan | (S)-3-Methyl-2-oxopentanoate + L-Tryptophan <=> L-Isoleucine + Indolepyruvate | cytosol | - | k79_117_32 | -
araphe2: Aromatic amino acid aminotransferase phenylalanine | (S)-3-Methyl-2-oxopentanoate + L-Phenylalanine <=> L-Isoleucine + Phenylpyruvate | cytosol | - | k79_117_32 | -
ANSN: Anthranilate synthase (NH3) | Chorismate + Ammonia => Anthranilate + H2O + Pyruvate | cytosol | - | - | -

Genes: k79_48_62, k79_102_166, k79_115_9, k79_93_10, k79_93_11, k79_62_1, k79_93_5, k79_31_28, k79_59_50, k79_48_40, k79_102_10, k79_83_4, k79_83_90, k79_81_1, k79_120_20, k79_63_1, k79_31_22, k79_102_173, k79_59_43, k79_59_44, k79_112_77, k79_93_2, k79_102_15, k79_117_32